AGORA2 Staphylococcus aureus M1291: Unassigned
Organism: Staphylococcus aureus M1291
5 reactions and 4 genes.

1. Propanoate:CoA ligase (AMP-forming) irreversible
   ATP + H+ + Propionate => Propinol adenylate + Diphosphate  (cytosol)
   Genes: U7M_RS12140

2. Propinol Adenylate:Coa Ligase (AMP-Forming) Ec:6.2.1.17 Ec:6.2.1.1
   Propinol adenylate + CoA <=> AMP + H+ + Propanoyl-CoA  (cytosol)
   Genes: U7M_RS12140
   MetaNetX MNXR5630

3. ATP:(R)-Glycerate 3-Phosphotransferase Ec:2.7.1.31
   ATP + D-glycerate => 3-Phospho-D-glycerate + ADP + H+  (cytosol)
   Genes: U7M_RS07370 or U7M_RS15665
   MetaNetX MNXR2756

4. Isocitrate:NADP+ Oxidoreductase (Decarboxylating) Ec:1.1.1.42
   Isocitrate + NADP+ <=> oxalatosuccinate(3-) + H+ + NADPH  (cytosol)
   Genes: U7M_RS11950
   KEGG R01899; MetaNetX MNXR105340

5. Oxalosuccinate:NADP+ Oxidoreductase (Decarboxylating) Ec:1.1.1.42
   oxalatosuccinate(3-) + H+ => 2-Oxoglutarate + CO2  (cytosol)
   Genes: U7M_RS11950
   KEGG R00268; MetaNetX MNXR105305

Genes: U7M_RS11950, U7M_RS12140, U7M_RS07370, U7M_RS15665